A KEGG organism pathway
Organism: Neisseria meningitidis NZ-05/33 (serogroup B) (Prokaryotes > Bacteria > Betaproteobacteria > Neisseria)
Genes are placed on KEGG's reference pathway by orthology. The organism may not use every step.

## Reaction sequence 1
1. Acetyl-[acyl-carrier protein] + Malonyl-[acyl-carrier protein] => Acetoacetyl-[acp]. Acetyl-[acyl-carrier protein] + Malonyl-[acyl-carrier protein] <=> Acetoacetyl-[acp] + CO2 + Acyl-carrier protein (R04355, EC 2.3.1.179). Catalysed by 3-oxoacyl-[acyl-carrier-protein] synthase II: fabF (NMBNZ0533_0225), NMBNZ0533_1678.
2. Acetoacetyl-[acp] <=> (3R)-3-Hydroxybutanoyl-[acyl-carrier protein]. (3R)-3-Hydroxybutanoyl-[acyl-carrier protein] + NADP+ <=> Acetoacetyl-[acp] + NADPH + H+ (R04533, EC 1.1.1.100). Catalysed by 3-oxoacyl-[acyl-carrier protein] reductase: fabG (NMBNZ0533_0408).
3. (3R)-3-Hydroxybutanoyl-[acyl-carrier protein] <=> But-2-enoyl-[acyl-carrier protein]. (3R)-3-Hydroxybutanoyl-[acyl-carrier protein] <=> But-2-enoyl-[acyl-carrier protein] + H2O (R04428, EC 4.2.1.59). Catalysed by 3-hydroxyacyl-[acyl-carrier-protein] dehydratase: fabZ (NMBNZ0533_0183).
4. But-2-enoyl-[acyl-carrier protein] <=> Butyryl-[acp]. Butyryl-[acp] + NAD+ <=> But-2-enoyl-[acyl-carrier protein] + NADH + H+ (R04429, EC 1.3.1.9). Catalysed by enoyl-[acyl-carrier protein] reductase I: fabI (NMBNZ0533_1909). Alternatively: Butyryl-[acp] + NADP+ <=> But-2-enoyl-[acyl-carrier protein] + NADPH + H+ (R04430, EC 1.3.1.10). Catalysed by enoyl-[acyl-carrier protein] reductase I: fabI.
5. Butyryl-[acp] + Malonyl-[acyl-carrier protein] => 3-Oxohexanoyl-[acp]. Butyryl-[acp] + Malonyl-[acyl-carrier protein] <=> 3-Oxohexanoyl-[acp] + CO2 + Acyl-carrier protein (R04952, EC 2.3.1.179). Catalysed by 3-oxoacyl-[acyl-carrier-protein] synthase II: fabF, NMBNZ0533_1678.
6. 3-Oxohexanoyl-[acp] <=> (3R)-3-Hydroxyhexanoyl-[acyl-carrier protein]. (3R)-3-Hydroxyhexanoyl-[acyl-carrier protein] + NADP+ <=> 3-Oxohexanoyl-[acp] + NADPH + H+ (R04953, EC 1.1.1.100). Catalysed by 3-oxoacyl-[acyl-carrier protein] reductase: fabG.
7. (3R)-3-Hydroxyhexanoyl-[acyl-carrier protein] <=> trans-Hex-2-enoyl-[acp]. (3R)-3-Hydroxyhexanoyl-[acyl-carrier protein] <=> trans-Hex-2-enoyl-[acp] + H2O (R04954, EC 4.2.1.59). Catalysed by 3-hydroxyacyl-[acyl-carrier-protein] dehydratase: fabZ.
8. trans-Hex-2-enoyl-[acp] <=> Hexanoyl-[acp]. Hexanoyl-[acp] + NAD+ <=> trans-Hex-2-enoyl-[acp] + NADH + H+ (R04955, EC 1.3.1.9). Catalysed by enoyl-[acyl-carrier protein] reductase I: fabI. Alternatively: Hexanoyl-[acp] + NADP+ <=> trans-Hex-2-enoyl-[acp] + NADPH + H+ (R04956, EC 1.3.1.10). Catalysed by enoyl-[acyl-carrier protein] reductase I: fabI.
9. Hexanoyl-[acp] + Malonyl-[acyl-carrier protein] => 3-Oxooctanoyl-[acp]. Hexanoyl-[acp] + Malonyl-[acyl-carrier protein] <=> 3-Oxooctanoyl-[acp] + CO2 + Acyl-carrier protein (R04957, EC 2.3.1.179). Catalysed by 3-oxoacyl-[acyl-carrier-protein] synthase II: fabF, NMBNZ0533_1678.
10. 3-Oxooctanoyl-[acp] <=> (3R)-3-Hydroxyoctanoyl-[acyl-carrier protein]. (3R)-3-Hydroxyoctanoyl-[acyl-carrier protein] + NADP+ <=> 3-Oxooctanoyl-[acp] + NADPH + H+ (R04536, EC 1.1.1.100). Catalysed by 3-oxoacyl-[acyl-carrier protein] reductase: fabG.
11. (3R)-3-Hydroxyoctanoyl-[acyl-carrier protein] <=> trans-Oct-2-enoyl-[acp]. (3R)-3-Hydroxyoctanoyl-[acyl-carrier protein] <=> trans-Oct-2-enoyl-[acp] + H2O (R04537, EC 4.2.1.59). Catalysed by 3-hydroxyacyl-[acyl-carrier-protein] dehydratase: fabZ.
12. trans-Oct-2-enoyl-[acp] <=> Octanoyl-[acp]. Octanoyl-[acp] + NAD+ <=> trans-Oct-2-enoyl-[acp] + NADH + H+ (R04958, EC 1.3.1.9). Catalysed by enoyl-[acyl-carrier protein] reductase I: fabI. Alternatively: Octanoyl-[acp] + NADP+ <=> trans-Oct-2-enoyl-[acp] + NADPH + H+ (R04959, EC 1.3.1.10). Catalysed by enoyl-[acyl-carrier protein] reductase I: fabI.
13. Octanoyl-[acp] + Malonyl-[acyl-carrier protein] => 3-Oxodecanoyl-[acp]. Octanoyl-[acp] + Malonyl-[acyl-carrier protein] <=> 3-Oxodecanoyl-[acp] + CO2 + Acyl-carrier protein (R04960, EC 2.3.1.179). Catalysed by 3-oxoacyl-[acyl-carrier-protein] synthase II: fabF, NMBNZ0533_1678.
14. 3-Oxodecanoyl-[acp] <=> (3R)-3-Hydroxydecanoyl-[acyl-carrier protein]. (3R)-3-Hydroxydecanoyl-[acyl-carrier protein] + NADP+ <=> 3-Oxodecanoyl-[acp] + NADPH (R04534, EC 1.1.1.100). Catalysed by 3-oxoacyl-[acyl-carrier protein] reductase: fabG.
15. (3R)-3-Hydroxydecanoyl-[acyl-carrier protein] <=> trans-Dec-2-enoyl-[acp]. (3R)-3-Hydroxydecanoyl-[acyl-carrier protein] <=> trans-Dec-2-enoyl-[acp] + H2O (R04535, EC 4.2.1.59). Catalysed by 3-hydroxyacyl-[acyl-carrier-protein] dehydratase: fabZ.
16. trans-Dec-2-enoyl-[acp] <=> Decanoyl-[acp]. Decanoyl-[acp] + NAD+ <=> trans-Dec-2-enoyl-[acp] + NADH + H+ (R04961, EC 1.3.1.9). Catalysed by enoyl-[acyl-carrier protein] reductase I: fabI. Alternatively: Decanoyl-[acp] + NADP+ <=> trans-Dec-2-enoyl-[acp] + NADPH + H+ (R04962, EC 1.3.1.10). Catalysed by enoyl-[acyl-carrier protein] reductase I: fabI.
17. Decanoyl-[acp] + Malonyl-[acyl-carrier protein] => 3-Oxododecanoyl-[acp]. Decanoyl-[acp] + Malonyl-[acyl-carrier protein] <=> 3-Oxododecanoyl-[acp] + CO2 + Acyl-carrier protein (R04963, EC 2.3.1.179). Catalysed by 3-oxoacyl-[acyl-carrier-protein] synthase II: fabF, NMBNZ0533_1678.
18. 3-Oxododecanoyl-[acp] <=> (3R)-3-Hydroxydodecanoyl-[acyl-carrier protein]. (3R)-3-Hydroxydodecanoyl-[acyl-carrier protein] + NADP+ <=> 3-Oxododecanoyl-[acp] + NADPH + H+ (R04964, EC 1.1.1.100). Catalysed by 3-oxoacyl-[acyl-carrier protein] reductase: fabG.
19. (3R)-3-Hydroxydodecanoyl-[acyl-carrier protein] <=> trans-Dodec-2-enoyl-[acp]. (3R)-3-Hydroxydodecanoyl-[acyl-carrier protein] <=> trans-Dodec-2-enoyl-[acp] + H2O (R04965, EC 4.2.1.59). Catalysed by 3-hydroxyacyl-[acyl-carrier-protein] dehydratase: fabZ.
20. trans-Dodec-2-enoyl-[acp] <=> Dodecanoyl-[acyl-carrier protein]. Dodecanoyl-[acyl-carrier protein] + NAD+ <=> trans-Dodec-2-enoyl-[acp] + NADH + H+ (R04724, EC 1.3.1.9). Catalysed by enoyl-[acyl-carrier protein] reductase I: fabI. Alternatively: Dodecanoyl-[acyl-carrier protein] + NADP+ <=> trans-Dodec-2-enoyl-[acp] + NADPH + H+ (R04725, EC 1.3.1.10). Catalysed by enoyl-[acyl-carrier protein] reductase I: fabI.
21. Dodecanoyl-[acyl-carrier protein] + Malonyl-[acyl-carrier protein] => 3-Oxotetradecanoyl-[acp]. Dodecanoyl-[acyl-carrier protein] + Malonyl-[acyl-carrier protein] <=> 3-Oxotetradecanoyl-[acp] + CO2 + Acyl-carrier protein (R04726, EC 2.3.1.179). Catalysed by 3-oxoacyl-[acyl-carrier-protein] synthase II: fabF, NMBNZ0533_1678.
22. 3-Oxotetradecanoyl-[acp] <=> (3R)-3-Hydroxytetradecanoyl-[acyl-carrier protein]. (3R)-3-Hydroxytetradecanoyl-[acyl-carrier protein] + NADP+ <=> 3-Oxotetradecanoyl-[acp] + NADPH + H+ (R04566, EC 1.1.1.100). Catalysed by 3-oxoacyl-[acyl-carrier protein] reductase: fabG.
23. (3R)-3-Hydroxytetradecanoyl-[acyl-carrier protein] <=> trans-Tetradec-2-enoyl-[acp]. (3R)-3-Hydroxytetradecanoyl-[acyl-carrier protein] <=> trans-Tetradec-2-enoyl-[acp] + H2O (R04568, EC 4.2.1.59). Catalysed by 3-hydroxyacyl-[acyl-carrier-protein] dehydratase: fabZ.
24. trans-Tetradec-2-enoyl-[acp] <=> Tetradecanoyl-[acp]. Tetradecanoyl-[acp] + NAD+ <=> trans-Tetradec-2-enoyl-[acp] + NADH + H+ (R04966, EC 1.3.1.9). Catalysed by enoyl-[acyl-carrier protein] reductase I: fabI. Alternatively: Tetradecanoyl-[acp] + NADP+ <=> trans-Tetradec-2-enoyl-[acp] + NADPH + H+ (R04967, EC 1.3.1.10). Catalysed by enoyl-[acyl-carrier protein] reductase I: fabI.
25. Tetradecanoyl-[acp] + Malonyl-[acyl-carrier protein] => 3-Oxohexadecanoyl-[acp]. Tetradecanoyl-[acp] + Malonyl-[acyl-carrier protein] <=> 3-Oxohexadecanoyl-[acp] + CO2 + Acyl-carrier protein (R04968, EC 2.3.1.179). Catalysed by 3-oxoacyl-[acyl-carrier-protein] synthase II: fabF, NMBNZ0533_1678.
26. 3-Oxohexadecanoyl-[acp] <=> (3R)-3-Hydroxypalmitoyl-[acyl-carrier protein]. (3R)-3-Hydroxypalmitoyl-[acyl-carrier protein] + NADP+ <=> 3-Oxohexadecanoyl-[acp] + NADPH + H+ (R04543, EC 1.1.1.100). Catalysed by 3-oxoacyl-[acyl-carrier protein] reductase: fabG.
27. (3R)-3-Hydroxypalmitoyl-[acyl-carrier protein] <=> trans-Hexadec-2-enoyl-[acp]. (3R)-3-Hydroxypalmitoyl-[acyl-carrier protein] <=> trans-Hexadec-2-enoyl-[acp] + H2O (R04544, EC 4.2.1.59). Catalysed by 3-hydroxyacyl-[acyl-carrier-protein] dehydratase: fabZ.
28. trans-Hexadec-2-enoyl-[acp] <=> Hexadecanoyl-[acp]. Hexadecanoyl-[acp] + NAD+ <=> trans-Hexadec-2-enoyl-[acp] + NADH + H+ (R04969, EC 1.3.1.9). Catalysed by enoyl-[acyl-carrier protein] reductase I: fabI. Alternatively: Hexadecanoyl-[acp] + NADP+ <=> trans-Hexadec-2-enoyl-[acp] + NADPH + H+ (R04970, EC 1.3.1.10). Catalysed by enoyl-[acyl-carrier protein] reductase I: fabI.

## Reaction sequence 2 (genes listed for only part of it)
1. Acetyl-CoA <=> Malonyl-CoA. ATP + Acetyl-CoA + HCO3- <=> ADP + Orthophosphate + Malonyl-CoA (R00742, EC 6.4.1.2). Catalysed by acetyl-CoA carboxylase, biotin carboxylase subunit: accC (NMBNZ0533_0465); acetyl-CoA carboxylase carboxyl transferase subunit alpha: accA (NMBNZ0533_1151); acetyl-CoA carboxylase carboxyl transferase subunit beta: accD (NMBNZ0533_0725); acetyl-CoA carboxylase biotin carboxyl carrier protein: accB (NMBNZ0533_0466).
2. Malonyl-CoA => Malonyl-[acyl-carrier protein]. Malonyl-CoA + Acyl-carrier protein <=> CoA + Malonyl-[acyl-carrier protein] (R01626, EC 2.3.1.39). Catalysed by [acyl-carrier-protein] S-malonyltransferase: fabD (NMBNZ0533_0411).
3. From the substrate of step 1: Acetyl-CoA => Acetyl-[acyl-carrier protein]. Reaction R01624. No gene is listed for this step.
4. Acetyl-[acyl-carrier protein] + Malonyl-[acyl-carrier protein] => Acetoacetyl-[acp]. Reaction R04355 (fabF, NMBNZ0533_1678), as in step 1 of reaction sequence 1.
- Alternative to steps 3-4: Acetyl-CoA + Malonyl-[acyl-carrier protein] => Acetoacetyl-[acp]. Acetyl-CoA + Malonyl-[acyl-carrier protein] <=> Acetoacetyl-[acp] + CoA + CO2 (R10707, EC 2.3.1.180). Catalysed by 3-oxoacyl-[acyl-carrier-protein] synthase III: fabH (NMBNZ0533_0413).

## Further reactions
- Hexadecanoic acid => Palmitoyl-CoA. ATP + Hexadecanoic acid + CoA <=> AMP + Palmitoyl-CoA + Diphosphate (R01280, EC 6.2.1.3). Catalysed by long-chain-fatty-acid---CoA ligase: NMBNZ0533_1266, fadD (NMBNZ0533_1528).
- Acyl-[acyl-carrier protein] + Malonyl-[acyl-carrier protein] => 3-Oxoacyl-[acyl-carrier protein]. Acyl-[acyl-carrier protein] + Malonyl-[acyl-carrier protein] <=> 3-Oxoacyl-[acyl-carrier protein] + CO2 + Acyl-carrier protein (R02768, EC 2.3.1.179). Catalysed by 3-oxoacyl-[acyl-carrier-protein] synthase II: fabF, NMBNZ0533_1678.
- 3-Oxoacyl-[acyl-carrier protein] <=> (3R)-3-Hydroxyacyl-[acyl-carrier protein]. (3R)-3-Hydroxyacyl-[acyl-carrier protein] + NADP+ <=> 3-Oxoacyl-[acyl-carrier protein] + NADPH + H+ (R02767, EC 1.1.1.100). Catalysed by 3-oxoacyl-[acyl-carrier protein] reductase: fabG.
- (3R)-3-Hydroxyacyl-[acyl-carrier protein] <=> trans-2,3-Dehydroacyl-[acyl-carrier protein]. (3R)-3-Hydroxyacyl-[acyl-carrier protein] <=> trans-2,3-Dehydroacyl-[acyl-carrier protein] + H2O (R10208, EC 4.2.1.59). Catalysed by 3-hydroxyacyl-[acyl-carrier-protein] dehydratase: fabZ.
- trans-2,3-Dehydroacyl-[acyl-carrier protein] <=> Acyl-[acyl-carrier protein]. Acyl-[acyl-carrier protein] + NAD+ <=> trans-2,3-Dehydroacyl-[acyl-carrier protein] + NADH + H+ (R01403, EC 1.3.1.9). Catalysed by enoyl-[acyl-carrier protein] reductase I: fabI.
- trans-2,3-Dehydroacyl-[acyl-carrier protein] <=> Acyl-[acyl-carrier protein]. Acyl-[acyl-carrier protein] + NADP+ <=> trans-2,3-Dehydroacyl-[acyl-carrier protein] + NADPH + H+ (R01404, EC 1.3.1.10). Catalysed by enoyl-[acyl-carrier protein] reductase I: fabI.
- Hexadecanoyl-[acp] + Malonyl-[acyl-carrier protein] => 3-Oxostearoyl-[acp]. Hexadecanoyl-[acp] + Malonyl-[acyl-carrier protein] <=> 3-Oxostearoyl-[acp] + Acyl-carrier protein + CO2 (R07762, EC 2.3.1.179). Catalysed by 3-oxoacyl-[acyl-carrier-protein] synthase II: fabF, NMBNZ0533_1678.
- 3-Oxostearoyl-[acp] <=> (3R)-3-Hydroxyoctadecanoyl-[acyl-carrier protein]. 3-Oxostearoyl-[acp] + NADPH + H+ <=> (3R)-3-Hydroxyoctadecanoyl-[acyl-carrier protein] + NADP+ (R07763, EC 1.1.1.100). Catalysed by 3-oxoacyl-[acyl-carrier protein] reductase: fabG.
- (3R)-3-Hydroxyoctadecanoyl-[acyl-carrier protein] <=> (2E)-Octadecenoyl-[acp]. (3R)-3-Hydroxyoctadecanoyl-[acyl-carrier protein] <=> (2E)-Octadecenoyl-[acp] + H2O (R07764, EC 2.3.1.-, 4.2.1.-). Catalysed by 3-hydroxyacyl-[acyl-carrier-protein] dehydratase: fabZ.
- (2E)-Octadecenoyl-[acp] <=> Octadecanoyl-[acyl-carrier protein]. (2E)-Octadecenoyl-[acp] + NADH + H+ <=> Octadecanoyl-[acyl-carrier protein] + NAD+ (R07765, EC 1.3.1.9). Catalysed by enoyl-[acyl-carrier protein] reductase I: fabI.
- Long-chain fatty acid => Long-chain acyl-CoA. ATP + Long-chain fatty acid + CoA <=> AMP + Diphosphate + Long-chain acyl-CoA (R00390, EC 6.2.1.3). Catalysed by long-chain-fatty-acid---CoA ligase: NMBNZ0533_1266, fadD.

## Other genes on the map
- acpP (NMBNZ0533_0226): acyl carrier protein [K02078]

## Compounds on the reference map, across all species
Acetyl-CoA; Malonyl-CoA; Palmitoyl-CoA; Acyl-[acyl-carrier protein]; Acyl-carrier protein; Hexadecanoic acid; Malonate; Long-chain fatty acid; 3-Oxoacyl-[acyl-carrier protein]; trans-2,3-Dehydroacyl-[acyl-carrier protein]; (9Z)-Octadecenoic acid; Oleoyl-[acyl-carrier protein]; Malonyl-[acyl-carrier protein]; (3R)-3-Hydroxyacyl-[acyl-carrier protein]; Octadecanoic acid; Decanoic acid; Dodecanoic acid; Long-chain acyl-CoA; Acetyl-[acyl-carrier protein]; Octadecanoyl-[acyl-carrier protein]; cis-Dec-3-enoyl-[acp]; But-2-enoyl-[acyl-carrier protein]; (3R)-3-Hydroxybutanoyl-[acyl-carrier protein]; (3R)-3-Hydroxydecanoyl-[acyl-carrier protein]; (3R)-3-Hydroxyoctanoyl-[acyl-carrier protein]; (3R)-3-Hydroxypalmitoyl-[acyl-carrier protein]; (3R)-3-Hydroxytetradecanoyl-[acyl-carrier protein]; Dodecanoyl-[acyl-carrier protein]; Acetoacetyl-[acp]; Butyryl-[acp]; 3-Oxohexanoyl-[acp]; (3R)-3-Hydroxyhexanoyl-[acyl-carrier protein]; trans-Hex-2-enoyl-[acp]; Hexanoyl-[acp]; 3-Oxooctanoyl-[acp]; trans-Oct-2-enoyl-[acp]; Octanoyl-[acp]; 3-Oxodecanoyl-[acp]; trans-Dec-2-enoyl-[acp]; Decanoyl-[acp]; 3-Oxododecanoyl-[acp]; (3R)-3-Hydroxydodecanoyl-[acyl-carrier protein]; trans-Dodec-2-enoyl-[acp]; 3-Oxotetradecanoyl-[acp]; trans-Tetradec-2-enoyl-[acp]; Tetradecanoyl-[acp]; 3-Oxohexadecanoyl-[acp]; trans-Hexadec-2-enoyl-[acp]; Hexadecanoyl-[acp]; Octanoic acid; Tetradecanoic acid; (9Z)-Hexadecenoic acid; 3-Oxostearoyl-[acp]; (3R)-3-Hydroxyoctadecanoyl-[acyl-carrier protein]; (2E)-Octadecenoyl-[acp]; Hexadecenoyl-[acyl-carrier protein]; Long-chain acyl-[acyl-carrier protein]; n-7 Unsaturated acyl-[acyl-carrier protein]

Name of this pathway: Fatty acid biosynthesis - Neisseria meningitidis NZ-05/33 (serogroup B)
KEGG pathway nmz00061
Class: Metabolism > Lipid metabolism

## Modules complete in this genome
- beta-Oxidation, acyl-CoA synthesis (M00086)
- Fatty acid biosynthesis, initiation (M00082)
- Fatty acid biosynthesis, elongation (M00083)

## Related pathways
- Citrate cycle (TCA cycle); Fatty acid degradation; beta-Alanine metabolism; Glycerolipid metabolism; Glycerophospholipid metabolism; Pyruvate metabolism; Lipoic acid metabolism
